Path2Models BMID000000141566: Limonene and pinene degradation
Organism: Mycobacterium tuberculosis RGTB327
8 reactions and 22 genes.
The model assigns no subsystems; reactions are grouped by the KEGG pathway of their KEGG reaction, so a group may be only a fragment of its pathway. Arrows are two-way because the pipeline did not curate directions.

reaction | equation | compartment | EC | gene rule | PMID
MNXR16598_i: limonene 1,2-monooxygenase | H2O + (4R)-limonene 1beta,2beta-epoxide + NAD(+) <-> H(+) + NADH(2-) + dioxygen + (4R)-limonene | intracellular | 1.14.13.107 | MRGA327_22290 | -
MNXR18846_i: limonene,NADPH:oxygen oxidoreductase | H2O + (4R)-limonene 1beta,2beta-epoxide + NADP(+) <-> H(+) + dioxygen + NADPH + (4R)-limonene | intracellular | 1.14.13.107 | MRGA327_22290 | -
MNXR18840_i: (S)-limonene,NADH:oxygen oxidoreductase | H2O + a (4S)-1,2-epoxymenth-8-ene + NAD(+) <-> H(+) + NADH(2-) + dioxygen + (4S)-limonene | intracellular | 1.14.13.107 | MRGA327_22290 | -
MNXR18842_i: (S)-limonene,NADPH:oxygen oxidoreductase | H2O + NADP(+) + a (4S)-1,2-epoxymenth-8-ene <-> H(+) + dioxygen + NADPH + (4S)-limonene | intracellular | 1.14.13.107 | MRGA327_22290 | -
MNXR9824_i: limonene-1,2-epoxide hydrolase | H2O + (4R)-limonene 1beta,2beta-epoxide <-> (1S,2S,4R)-limonene-1,2-diol | intracellular | 3.3.2.8 | MRGA327_16800 | -
MNXR4971_i: trans-2-Methyl-5-isopropylhexa-2,5-dienoyl-CoA hydro-lyase | 3-Hydroxy-2,6-dimethyl-5-methylene-heptanoyl-CoA <-> trans-2-Methyl-5-isopropylhexa-2,5-dienoyl-CoA + H2O | intracellular | 4.2.1.17 | MRGA327_01405 or MRGA327_02885 or MRGA327_03960 or MRGA327_04225 or MRGA327_05395 or MRGA327_05670 or MRGA327_06095 or MRGA327_06690 or MRGA327_06695 or MRGA327_07145 or MRGA327_09220 or MRGA327_11920 or MRGA327_15330 or MRGA327_16445 or MRGA327_17340 or MRGA327_18670 or MRGA327_20825 or MRGA327_20830 or MRGA327_21730 or MRGA327_21925 | -
MNXR1023_i: cis-2-Methyl-5-isopropylhexa-2,5-dienoyl-CoA hydro-lyase | 3-Hydroxy-2,6-dimethyl-5-methylene-heptanoyl-CoA <-> cis-2-Methyl-5-isopropylhexa-2,5-dienoyl-CoA + H2O | intracellular | 4.2.1.17 | MRGA327_01405 or MRGA327_02885 or MRGA327_03960 or MRGA327_04225 or MRGA327_05395 or MRGA327_05670 or MRGA327_06095 or MRGA327_06690 or MRGA327_06695 or MRGA327_07145 or MRGA327_09220 or MRGA327_11920 or MRGA327_15330 or MRGA327_16445 or MRGA327_17340 or MRGA327_18670 or MRGA327_20825 or MRGA327_20830 or MRGA327_21730 or MRGA327_21925 | -
MNXR9821_i: limonene-1,2-epoxide hydrolase | H2O + a (4S)-1,2-epoxymenth-8-ene <-> (1R,2R,4S)-limonene-1,2-diol | intracellular | 3.3.2.8 | MRGA327_16800 | -

Genes: MRGA327_22290, MRGA327_16800, MRGA327_01405, MRGA327_02885, MRGA327_03960, MRGA327_04225, MRGA327_05395, MRGA327_05670, MRGA327_06095, MRGA327_06690, MRGA327_06695, MRGA327_07145, MRGA327_09220, MRGA327_11920, MRGA327_15330, MRGA327_16445, MRGA327_17340, MRGA327_18670, MRGA327_20825, MRGA327_20830, MRGA327_21730, MRGA327_21925